One subsystem of 1193532.0 (lanl/friendlyNets), a genome-scale metabolic model of uncultured Butyricicoccus sp.: 3 reactions and 3 genes.
The model file names no subsystems; reactions are grouped by the subsystem or pathway that their identifiers have in BiGG, VMH, KEGG or MetaCyc, so a group may be only a fragment of its pathway.

1. UDP-N-acetylmuramate:L-alanine ligase (ADP-forming), EC 6.3.2.8
   UDP-MurNAc + ATP + L-Alanine -> UDP-N-acetylmuramoyl-L-alanine + ADP + Phosphate + H+  (cytosol)
   Genes: SCJ32044.1

2. UDP-N-acetylmuramoyl-L-alanine:D-glutamate ligase(ADP-forming), EC 6.3.2.9
   ATP + D-Glutamate + UDP-N-acetylmuramoyl-L-alanine -> ADP + Phosphate + H+ + UDP-N-acetylmuramoyl-L-alanyl-D-glutamate  (cytosol)
   Genes: SCI47303.1

3. glutamate racemase, EC 5.1.1.3
   L-Glutamate <-> D-Glutamate  (cytosol)
   Genes: SCI50747.1

Subsystem: D-Glutamine and D-glutamate metabolism